Oleispira_sp_MAG_01_testmultiplegenomes (TheMEMOLab/SalmonMicrobialGenomeAtlas_SMGA): Valine, leucine and isoleucine biosynthesis
Organism: an organism or community that the file does not name
10 reactions and 10 genes.
The model file names no subsystems; reactions are grouped by the subsystem or pathway that their identifiers have in BiGG, VMH, KEGG or MetaCyc, so a group may be only a fragment of its pathway.

1. 2R 3S 3 methylmalate NAD plus oxidoreductase, EC 1.1.1.85
   CO2 + NADH + 2-Oxobutanoate ⇌ NAD+ + D-erythro-3-Methylmalate  (cytosol)
   Genes: Oleispira_sp._MAG_01__testmultiplegenomes.RAST.CDS.2087

2. acetyl CoA 3 methyl 2 oxobutanoate C acetyltransferase thioester hydrolysing carboxymethyl forming, EC 2.3.3.13, 4.1.3.12
   H2O + Acetyl-CoA + 3-Methyl-2-oxobutanoate → H+ + CoA + 3-Carboxy-3-hydroxy-4-methylpentanoate  (cytosol)
   Genes: Oleispira_sp._MAG_01__testmultiplegenomes.RAST.CDS.3256 or Oleispira_sp._MAG_01__testmultiplegenomes.RAST.CDS.67

3. 2 Isopropylmalate hydro lyase, EC 4.2.1.33
   3-Carboxy-3-hydroxy-4-methylpentanoate ⇌ H2O + 2-Isopropylmaleate  (cytosol)
   Genes: Oleispira_sp._MAG_01__testmultiplegenomes.RAST.CDS.2086 or (Oleispira_sp._MAG_01__testmultiplegenomes.RAST.CDS.2086 and Oleispira_sp._MAG_01__testmultiplegenomes.RAST.CDS.2085) or Oleispira_sp._MAG_01__testmultiplegenomes.RAST.CDS.2085

4. 3 Isopropylmalate hydro lyase, EC 4.2.1.33
   3-Carboxy-2-hydroxy-4-methylpentanoate ⇌ H2O + 2-Isopropylmaleate  (cytosol)
   Genes: Oleispira_sp._MAG_01__testmultiplegenomes.RAST.CDS.2086 or (Oleispira_sp._MAG_01__testmultiplegenomes.RAST.CDS.2086 and Oleispira_sp._MAG_01__testmultiplegenomes.RAST.CDS.2085) or Oleispira_sp._MAG_01__testmultiplegenomes.RAST.CDS.2085

5. 3 Isopropylmalate NAD plus oxidoreductase, EC 1.1.1.85
   NAD+ + 3-Carboxy-2-hydroxy-4-methylpentanoate ⇌ H+ + NADH + 3-Carboxy-4-methyl-2-oxopentanoate  (cytosol)
   Genes: Oleispira_sp._MAG_01__testmultiplegenomes.RAST.CDS.2087

6. R01652
   H+ + 3-Carboxy-4-methyl-2-oxopentanoate → CO2 + 4-Methyl-2-oxopentanoate  (cytosol)
   Genes: unknown gene

7. 2 3 Dihydroxy 3 methylbutanoate NADP plus oxidoreductase isomerizing, EC 1.1.1.86
   NADP+ + (R)-2,3-Dihydroxy-3-methylbutanoate ⇌ H+ + NADPH + 2-Oxo-3-hydroxyisovalerate  (cytosol)
   Genes: Oleispira_sp._MAG_01__testmultiplegenomes.RAST.CDS.1200 or Oleispira_sp._MAG_01__testmultiplegenomes.RAST.CDS.523

8. 2 3 Dihydroxy 3 methylpentanoate NADP plus oxidoreductase isomerizing, EC 1.1.1.86
   NADP+ + (R)-2,3-Dihydroxy-3-methylpentanoate ⇌ H+ + NADPH + (R)-3-Hydroxy-3-methyl-2-oxopentanoate  (cytosol)
   Genes: Oleispira_sp._MAG_01__testmultiplegenomes.RAST.CDS.1200 or Oleispira_sp._MAG_01__testmultiplegenomes.RAST.CDS.523

9. 2 3 Dihydroxy 3 methylpentanoate hydro lyase, EC 4.2.1.9
   (R)-2,3-Dihydroxy-3-methylpentanoate → H2O + (S)-3-Methyl-2-oxopentanoate  (cytosol)
   Genes: Oleispira_sp._MAG_01__testmultiplegenomes.RAST.CDS.393

10. pyruvate 2 oxobutanoate acetaldehydetransferase decarboxylating, EC 2.2.1.6
   H+ + Pyruvate + 2-Oxobutanoate → CO2 + (S)-2-Aceto-2-hydroxybutanoate  (cytosol)
   Genes: Oleispira_sp._MAG_01__testmultiplegenomes.RAST.CDS.775 or Oleispira_sp._MAG_01__testmultiplegenomes.RAST.CDS.776

Genes: Oleispira_sp._MAG_01__testmultiplegenomes.RAST.CDS.2087, Oleispira_sp._MAG_01__testmultiplegenomes.RAST.CDS.3256, Oleispira_sp._MAG_01__testmultiplegenomes.RAST.CDS.67, Oleispira_sp._MAG_01__testmultiplegenomes.RAST.CDS.2086, Oleispira_sp._MAG_01__testmultiplegenomes.RAST.CDS.2085, Oleispira_sp._MAG_01__testmultiplegenomes.RAST.CDS.1200, Oleispira_sp._MAG_01__testmultiplegenomes.RAST.CDS.523, Oleispira_sp._MAG_01__testmultiplegenomes.RAST.CDS.393, Oleispira_sp._MAG_01__testmultiplegenomes.RAST.CDS.775, Oleispira_sp._MAG_01__testmultiplegenomes.RAST.CDS.776